Lysine degradation in Zunongwangia profunda (strain DSM 18752 / CCTCC AB 206139 / SM-A87)
Subsystem of Path2Models BMID000000141111, a genome-scale metabolic model of Zunongwangia profunda (strain DSM 18752 / CCTCC AB 206139 / SM-A87). It holds 8 reactions and 12 genes.
The model assigns no subsystems; reactions are grouped by the KEGG pathway of their KEGG reaction, so a group may be only a fragment of its pathway. Arrows are two-way because the pipeline did not curate directions.

1. Acetyl-CoA:acetyl-CoA C-acetyltransferase, EC 2.3.1.16, 2.3.1.9
   CoA + acetoacetyl-CoA(4-) ⇌ 2 acetyl-CoA(4-)  (intracellular)
   Genes: ZPR_RS12320

2. D-Lysine:2-oxocarboxylate aminotransferase, EC 2.6.1.21
   a 2-oxocarboxylate + D-lysinium(1+) ⇌ a D-amino acid + 6-amino-2-oxohexanoic acid zwitterion  (intracellular)
   Genes: ZPR_RS05985

3. 2-Oxoadipate:lipoamde 2-oxidoreductase(decarboxylating and acceptor-succinylating), EC 1.2.4.2
   2 H(+) + 2-oxoadipate(2-) + Enzyme N6-(lipoyl)lysine ⇌ CO(2) + [Dihydrolipoyllysine-residue succinyltransferase] S-glutaryldihydrolipoyllysine  (intracellular)
   Genes: ZPR_RS21565

4. Glutaryl-CoA:dihydrolipoamide S-succinyltransferase, EC 2.3.1.61
   dihydrolipoylprotein + glutaryl-CoA(5-) ⇌ CoA + [Dihydrolipoyllysine-residue succinyltransferase] S-glutaryldihydrolipoyllysine  (intracellular)
   Genes: ZPR_RS05915 or odhB

5. Glutaryl-CoA:(acceptor) 2,3-oxidoreductase (decarboxylating), EC 1.3.8.6, 1.3.99.7
   CO(2) + crotonoyl-CoA(4-) + a reduced electron-transfer flavoprotein ⇌ Electron-transferring flavoprotein + glutaryl-CoA(5-)  (intracellular)
   Genes: ZPR_RS02440 or ZPR_RS17225

6. (S)-3-Hydroxybutanoyl-CoA hydro-lyase, EC 4.2.1.-, 4.2.1.116, 4.2.1.17, 4.2.1.55
   H2O + crotonoyl-CoA(4-) ⇌ (S)-3-hydroxybutanoyl-CoA(4-)  (intracellular)
   Genes: ZPR_RS00590

7. (S)-3-Hydroxybutanoyl-CoA:NAD+ oxidoreductase, EC 1.1.1.157, 1.1.1.211, 1.1.1.35
   H(+) + NADH(2-) + acetoacetyl-CoA(4-) ⇌ (S)-3-hydroxybutanoyl-CoA(4-) + NAD(+)  (intracellular)
   Genes: ZPR_RS11725 or ZPR_RS15310

8. 4-Trimethylammoniobutanal:NAD+ 1-oxidoreductase, EC 1.2.1.3, 1.2.1.47
   H2O + NAD(+) + 4-trimethylammoniobutanal ⇌ 2 H(+) + NADH(2-) + 4-(trimethylammonio)butanoate  (intracellular)
   Genes: amaB or ZPR_RS17275